# Metabolic pathways - Pectobacterium sinaloense (part 5 of 5)
KEGG pathway psia01100
Organism: Pectobacterium sinaloense (Prokaryotes > Bacteria > Enterobacteria > Pectobacterium)
Projected from a reference pathway through KEGG orthologs, so not all of it need apply to this organism.
Only part of this genome's gene assignments is listed here.

[Further reactions]
* UDP-glucose <=> D-Glucose 1-phosphate. UDP-glucose + H2O <=> UMP + D-Glucose 1-phosphate (R00287, EC 3.6.1.9). Catalysed by nucleoside triphosphate diphosphatase: mazG.
* 5-Dehydro-4-deoxy-D-glucarate <=> 2-Hydroxy-3-oxopropanoate. 5-Dehydro-4-deoxy-D-glucarate <=> Pyruvate + 2-Hydroxy-3-oxopropanoate (R02754, EC 4.1.2.20). Catalysed by 2-dehydro-3-deoxyglucarate aldolase: garL.
* L-Xylulose <=> L-Xylulose 1-phosphate. ATP + L-Xylulose <=> ADP + L-Xylulose 1-phosphate (R01902, EC 2.7.1.5). Catalysed by rhamnulokinase: rhaB (ACSJGL_15785).
* L-Xylulose 1-phosphate <=> Glycolaldehyde. L-Xylulose 1-phosphate <=> Glycerone phosphate + Glycolaldehyde (R01785, EC 4.1.2.19). Catalysed by rhamnulose-1-phosphate aldolase: rhaD (ACSJGL_15795).
* L-Arabinose <=> L-Ribulose (R01761, EC 5.3.1.4). Catalysed by L-arabinose isomerase: araA (ACSJGL_08610).
* O-Succinyl-L-homoserine <=> 2-Oxobutanoate. O-Succinyl-L-homoserine + H2O <=> 2-Oxobutanoate + Succinate + Ammonia (R00999, EC 2.5.1.48). Catalysed by cystathionine gamma-synthase: metB.
* O-Succinyl-L-homoserine <=> L-Homocysteine. O-Succinyl-L-homoserine + Hydrogen sulfide <=> L-Homocysteine + Succinate (R01288, EC 2.5.1.48). Catalysed by cystathionine gamma-synthase: metB.
* 3-Hydroxyanthranilate <=> Cinnavalininate. 2 3-Hydroxyanthranilate + 4 Oxygen <=> Cinnavalininate + 2 Superoxide + 2 Hydrogen peroxide + 2 H+ (R02670, EC 1.11.1.21). Catalysed by catalase-peroxidase: katG.
* Nicotinate D-ribonucleotide <=> Nicotinate. Nicotinate D-ribonucleotide + Diphosphate + ADP + Orthophosphate <=> Nicotinate + 5-Phospho-alpha-D-ribose 1-diphosphate + ATP + H2O + H+ (R01724, EC 6.3.4.21). Catalysed by nicotinate phosphoribosyltransferase: pncB (ACSJGL_09745).
* Nicotinate <=> Nicotinamide. Nicotinamide + H2O <=> Nicotinate + Ammonia (R01268, EC 3.5.1.19). Catalysed by nicotinamidase/pyrazinamidase: pncA (ACSJGL_08910).
* Nicotinate D-ribonucleotide <=> Deamino-NAD+. Deamino-NAD+ + H2O <=> AMP + Nicotinate D-ribonucleotide (R03004, EC 3.6.1.22, 3.6.1.9). Catalysed by NAD+ diphosphatase: nudC (ACSJGL_16785); nucleoside triphosphate diphosphatase: mazG.
* Nicotinate D-ribonucleoside <=> Nicotinate. Nicotinate D-ribonucleoside + Orthophosphate <=> Nicotinate + alpha-D-Ribose 1-phosphate + H+ (R02295, EC 2.4.2.1). Catalysed by purine-nucleoside phosphorylase: deoD.
* NAD+ <=> NADP+. ATP + NAD+ <=> ADP + NADP+ (R00104, EC 2.7.1.23). Catalysed by NAD+ kinase: nadK (ACSJGL_14205).
* NAD+ <=> Nicotinamide. NAD+ + Histone N6-acetyl-L-lysine + H2O <=> Nicotinamide + Histone-L-lysine + O-Acetyl-ADP-ribose + H+ (R10633, EC 2.3.1.286). Catalysed by NAD-dependent protein deacetylase/lipoamidase: cobB (ACSJGL_06020).
* NAD+ <=> Nicotinamide. NAD+ + Protein N6-acetyl-L-lysine + H2O <=> Nicotinamide + Protein lysine + O-Acetyl-ADP-ribose + H+ (R10634, EC 2.3.1.286). Catalysed by NAD-dependent protein deacetylase/lipoamidase: cobB.
* NAD+ <=> NADP+. NADPH + NAD+ + H+ <=> NADP+ + NADH + H+ (R13176, EC 7.1.1.1). Catalysed by proton-translocating NAD(P)+ transhydrogenase subunit beta: pntB (ACSJGL_08285).
* dGDP <=> dGTP. dGTP + Pyruvate <=> dGDP + Phosphoenolpyruvate (R01858, EC 2.7.1.40). Catalysed by pyruvate kinase: pykF, pyk.
* dCDP <=> dCMP. ATP + dCMP <=> ADP + dCDP (R01665, EC 2.7.4.25). Catalysed by CMP/dCMP kinase: cmk.
* D-Arginine <=> 5-Guanidino-2-oxopentanoate. D-Arginine + 2-Oxo acid <=> 5-Guanidino-2-oxopentanoate + D-Amino acid (R02924, EC 2.6.1.21). Catalysed by D-alanine transaminase: ACSJGL_04110.
* Pyridoxal phosphate <=> Pyridoxamine phosphate. Pyridoxamine phosphate + H2O + Oxygen <=> Pyridoxal phosphate + Ammonia + Hydrogen peroxide (R00277, EC 1.4.3.5). Catalysed by pyridoxamine 5'-phosphate oxidase: pdxH.
* 2-Dehydro-3-deoxy-D-gluconate <=> (4S)-4,6-Dihydroxy-2,5-dioxohexanoate. 2-Dehydro-3-deoxy-D-gluconate + NAD+ <=> (4S)-4,6-Dihydroxy-2,5-dioxohexanoate + NADH + H+ (R01542, EC 1.1.1.127). Catalysed by 2-dehydro-3-deoxy-D-gluconate 5-dehydrogenase: kduD (ACSJGL_09155).
* Thiamine <=> Thiamin monophosphate. ATP + Thiamine <=> ADP + Thiamin monophosphate (R02134, EC 2.7.1.89). Catalysed by thiamine kinase: thiK (ACSJGL_05965).
* Thymine <=> Thymidine. Thymidine + Orthophosphate <=> Thymine + 2-Deoxy-D-ribose 1-phosphate (R01570, EC 2.4.2.4). Catalysed by thymidine phosphorylase: deoA (ACSJGL_15035).
* dTTP <=> dTMP. dTTP + H2O <=> dTMP + Diphosphate (R11323, EC 3.6.1.9). Catalysed by nucleoside triphosphate diphosphatase: mazG.
* Thymidine <=> dTMP. dTMP + H2O <=> Thymidine + Orthophosphate (R01569, EC 3.1.3.89). Catalysed by 5'-deoxynucleotidase: yfbR.
* 7,8-Diaminononanoate <=> 8-Amino-7-(carboxyamino)nonanoate. 7,8-Diaminononanoate + CO2 <=> 8-Amino-7-(carboxyamino)nonanoate (R12933, EC 6.3.3.3). Catalysed by dethiobiotin synthetase: bioD.
* 3-Hydroxypimeloyl-CoA <=> 3-Oxopimeloyl-CoA. 3-Hydroxypimeloyl-CoA + NAD+ <=> 3-Oxopimeloyl-CoA + NADH + H+ (R05305, EC 1.1.1.35). Catalysed by 3-hydroxyacyl-CoA dehydrogenase / enoyl-CoA hydratase / 3-hydroxybutyryl-CoA epimerase: fadJ; 3-hydroxyacyl-CoA dehydrogenase / enoyl-CoA hydratase / 3-hydroxybutyryl-CoA epimerase / enoyl-CoA isomerase: fadB.
* 3-Oxopimeloyl-CoA <=> Glutaryl-CoA. 3-Oxopimeloyl-CoA + CoA <=> Glutaryl-CoA + Acetyl-CoA (R05586, EC 2.3.1.16). Catalysed by acetyl-CoA acyltransferase: fadI, fadA.
* Biotin <=> Biotinyl-5'-AMP. ATP + Biotin <=> Diphosphate + Biotinyl-5'-AMP (R01074, EC 6.3.4.15). Catalysed by BirA family transcriptional regulator, biotin operon repressor / biotin---[acetyl-CoA-carboxylase] ligase: birA (ACSJGL_16915).
* Biotinyl-5'-AMP <=> Holo-[carboxylase]. Biotinyl-5'-AMP + Apo-[carboxylase] <=> AMP + Holo-[carboxylase] (R05145, EC 6.3.4.15). Catalysed by BirA family transcriptional regulator, biotin operon repressor / biotin---[acetyl-CoA-carboxylase] ligase: birA.
* Urea-1-carboxylate <=> CO2. Urea-1-carboxylate + H2O <=> 2 CO2 + 2 Ammonia (R00005, EC 3.5.1.54). Catalysed by allophanate hydrolase: atzF (ACSJGL_08050).
* Maltose <=> D-Glucose. Amylose + n D-Glucose <=> n Maltose (R05196, EC 2.4.1.25). Catalysed by 4-alpha-glucanotransferase: malQ.
* Tetrahydrobiopterin <=> 7,8-Dihydrobiopterin. Tetrahydrobiopterin + NADP+ <=> 7,8-Dihydrobiopterin + NADPH + H+ (R11765, EC 1.5.1.3). Catalysed by dihydrofolate reductase: folA.
* O-Acetyl-L-serine <=> S-Sulfo-L-cysteine. O-Acetyl-L-serine + Thiosulfate <=> S-Sulfo-L-cysteine + Acetate (R03132, EC 2.5.1.144). Catalysed by S-sulfo-L-cysteine synthase (O-acetyl-L-serine-dependent): cysM (ACSJGL_14075).
* Propanoate <=> Propanoyl-CoA. ATP + Propanoate + CoA <=> AMP + Diphosphate + Propanoyl-CoA (R00925, EC 6.2.1.1). Catalysed by acetyl-CoA synthetase: acs.
* Propanoate <=> Propanoyl phosphate. ATP + Propanoate <=> ADP + Propanoyl phosphate (R01353, EC 2.7.2.1). Catalysed by acetate kinase: ackA.
* D-Tagatose 6-phosphate <=> D-Tagatose 1,6-bisphosphate. D-Tagatose 6-phosphate + ATP <=> D-Tagatose 1,6-bisphosphate + ADP (R03236, EC 2.7.1.11). Catalysed by 6-phosphofructokinase 1: pfkA.
* D-Tagatose 6-phosphate <=> D-Tagatose 1,6-bisphosphate. CTP + D-Tagatose 6-phosphate <=> CDP + D-Tagatose 1,6-bisphosphate (R03237, EC 2.7.1.11). Catalysed by 6-phosphofructokinase 1: pfkA.
* D-Tagatose 6-phosphate <=> D-Tagatose 1,6-bisphosphate. UTP + D-Tagatose 6-phosphate <=> UDP + D-Tagatose 1,6-bisphosphate (R03238, EC 2.7.1.11). Catalysed by 6-phosphofructokinase 1: pfkA.
* D-Tagatose 6-phosphate <=> D-Tagatose 1,6-bisphosphate. ITP + D-Tagatose 6-phosphate <=> IDP + D-Tagatose 1,6-bisphosphate (R03239, EC 2.7.1.11). Catalysed by 6-phosphofructokinase 1: pfkA.
* myo-Inositol 4-phosphate <=> myo-Inositol. myo-Inositol 4-phosphate + H2O <=> myo-Inositol + Orthophosphate (R01186, EC 3.1.3.25). Catalysed by myo-inositol-1(or 4)-monophosphatase: suhB.
* Agmatine <=> N-Carbamoylputrescine. Agmatine + H2O <=> N-Carbamoylputrescine + Ammonia (R01416, EC 3.5.3.12). Catalysed by agmatine deiminase: aguA (ACSJGL_19220).
* N-Carbamoylputrescine <=> Putrescine. N-Carbamoylputrescine + H2O <=> Putrescine + CO2 + Ammonia (R01152, EC 3.5.1.53). Catalysed by N-carbamoylputrescine amidase: aguB (ACSJGL_19215).
* 4-Aminobutyraldehyde <=> 4-Aminobutanoate. 4-Aminobutyraldehyde + NAD+ + H2O <=> 4-Aminobutanoate + NADH + H+ (R02549, EC 1.2.1.19). Catalysed by aminobutyraldehyde dehydrogenase: patD.
* Putrescine <=> 4-Aminobutyraldehyde. Putrescine + 2-Oxoglutarate <=> 4-Aminobutyraldehyde + L-Glutamate (R01155, EC 2.6.1.82). Catalysed by putrescine aminotransferase: ygjG.
* 3,4-Dihydroxymandelaldehyde <=> 3,4-Dihydroxyphenylethyleneglycol. 3,4-Dihydroxyphenylethyleneglycol + NAD+ <=> 3,4-Dihydroxymandelaldehyde + NADH + H+ (R04880, EC 1.1.1.1). Catalysed by acetaldehyde dehydrogenase / alcohol dehydrogenase: adhE.
* L-Glutamate 5-semialdehyde <=> L-Glutamate. L-Glutamate 5-semialdehyde + NAD+ + H2O <=> L-Glutamate + NADH + H+ (R00245, EC 1.2.1.88). Catalysed by RHH-type transcriptional regulator, proline utilization regulon repressor / proline dehydrogenase / delta 1-pyrroline-5-carboxylate dehydrogenase: putA.
* 3'-Phosphoadenylyl sulfate <=> Adenylyl sulfate. 3'-Phosphoadenylyl sulfate + H2O <=> Adenylyl sulfate + Orthophosphate (R00508, EC 3.1.3.7). Catalysed by 3'(2'), 5'-bisphosphate nucleotidase: cysQ (ACSJGL_01620).
* D-Galactose <=> D-Tagatose (R13545, EC 5.3.1.4). Catalysed by L-arabinose isomerase: araA.
* sn-Glycerol 3-phosphate <=> Glycerone phosphate. sn-Glycerol 3-phosphate + NAD+ <=> Glycerone phosphate + NADH + H+ (R00842, EC 1.1.1.94). Catalysed by glycerol-3-phosphate dehydrogenase (NAD(P)+): gpsA (ACSJGL_17145).
* sn-Glycerol 3-phosphate <=> Glycerone phosphate. sn-Glycerol 3-phosphate + NADP+ <=> Glycerone phosphate + NADPH + H+ (R00844, EC 1.1.1.94). Catalysed by glycerol-3-phosphate dehydrogenase (NAD(P)+): gpsA.
* sn-Glycerol 3-phosphate <=> Glycerol. ATP + Glycerol <=> ADP + sn-Glycerol 3-phosphate (R00847, EC 2.7.1.30). Catalysed by glycerol kinase: glpK (ACSJGL_19255).
* sn-Glycerol 3-phosphate <=> Glycerone phosphate. sn-Glycerol 3-phosphate + FAD <=> Glycerone phosphate + FADH2 (R00848, EC 1.1.5.3). Catalysed by glycerol-3-phosphate dehydrogenase: glpA (ACSJGL_19835), glpD (ACSJGL_19920).
* N-Acetyl-D-glucosamine 6-phosphate <=> D-Glucosamine 6-phosphate. N-Acetyl-D-glucosamine 6-phosphate + H2O <=> D-Glucosamine 6-phosphate + Acetate (R02059, EC 3.5.1.25). Catalysed by N-acetylglucosamine-6-phosphate deacetylase: nagA (ACSJGL_12340).
* N-Acetyl-D-glucosamine 6-phosphate <=> N-Acetylmuramic acid 6-phosphate. (R)-Lactate + N-Acetyl-D-glucosamine 6-phosphate <=> N-Acetylmuramic acid 6-phosphate + H2O (R08555, EC 4.2.1.126). Catalysed by N-acetylmuramic acid 6-phosphate etherase: murQ (ACSJGL_03350).
* Ethylene glycol <=> Glycolaldehyde. Ethylene glycol + NAD+ <=> Glycolaldehyde + NADH + H+ (R01781, EC 1.1.1.77). Catalysed by lactaldehyde reductase: fucO (ACSJGL_14915).
* 4-(4-Deoxy-alpha-D-gluc-4-enuronosyl)-D-galacturonate <=> 5-Dehydro-4-deoxy-D-glucuronate. 4-(4-Deoxy-alpha-D-gluc-4-enuronosyl)-D-galacturonate <=> 2 5-Dehydro-4-deoxy-D-glucuronate (R04382, EC 4.2.2.6). Catalysed by oligogalacturonide lyase: ogl (ACSJGL_09285).
* Digalacturonate <=> 4-Deoxy-L-threo-hex-4-enopyranuronate. Digalacturonate <=> 4-Deoxy-L-threo-hex-4-enopyranuronate + D-Galacturonate (R13198, EC 4.2.2.6). Catalysed by oligogalacturonide lyase: ogl.
* CDP-diacylglycerol <=> Phosphatidylglycerophosphate. CDP-diacylglycerol + sn-Glycerol 3-phosphate <=> CMP + Phosphatidylglycerophosphate (R01801, EC 2.7.8.5). Catalysed by CDP-diacylglycerol---glycerol-3-phosphate 3-phosphatidyltransferase: pgsA (ACSJGL_05100).
* Phosphatidylglycerophosphate <=> Phosphatidylglycerol. Phosphatidylglycerophosphate + H2O <=> Phosphatidylglycerol + Orthophosphate (R02029, EC 3.1.3.27). Catalysed by phosphatidylglycerophosphatase B: pgpB (ACSJGL_06545).
* Cardiolipin <=> Phosphatidylglycerol. 2 Phosphatidylglycerol <=> Cardiolipin + Glycerol (R07390, EC 2.7.8.-). Catalysed by cardiolipin synthase A/B: cls (ACSJGL_08780).
* D-Glucose 6-phosphate <=> D-Glucose. ATP + D-Glucose <=> ADP + D-Glucose 6-phosphate (R00299, EC 2.7.1.2). Catalysed by glucokinase: glk.
* D-Ornithine <=> 5-Amino-2-oxopentanoic acid. D-Ornithine + 2-Oxo acid <=> 5-Amino-2-oxopentanoic acid + D-Amino acid (R02459, EC 2.6.1.21). Catalysed by D-alanine transaminase: ACSJGL_04110.
* Glutathione <=> Cys-Gly. Glutathione + H2O <=> Cys-Gly + L-Glutamate (R00494, EC 3.4.19.13). Catalysed by gamma-glutamyltranspeptidase / glutathione hydrolase: ggt (ACSJGL_18795).
* Cys-Gly <=> Glycine + L-Cysteine. Cys-Gly + H2O <=> L-Cysteine + Glycine (R00899, EC 3.4.11.1, 3.4.11.2, 3.4.11.23, 3.4.13.-). Catalysed by leucyl aminopeptidase: pepA (ACSJGL_15910); aminopeptidase N: pepN (ACSJGL_09740); dipeptidase D: pepD (ACSJGL_02320); PepB aminopeptidase: pepB (ACSJGL_03505).
* Glutathione <=> (5-L-Glutamyl)-L-amino acid. Glutathione + L-Amino acid <=> Cys-Gly + (5-L-Glutamyl)-L-amino acid (R01262, EC 2.3.2.2). Catalysed by gamma-glutamyltranspeptidase / glutathione hydrolase: ggt.
* R-S-Glutathione <=> R-S-Cysteinylglycine. R-S-Glutathione + H2O <=> R-S-Cysteinylglycine + L-Glutamate (R03916, EC 2.3.2.2). Catalysed by gamma-glutamyltranspeptidase / glutathione hydrolase: ggt.
* R-S-Cysteinylglycine <=> S-Substituted L-cysteine. R-S-Cysteinylglycine + H2O <=> S-Substituted L-cysteine + Glycine (R04951, EC 3.4.11.1, 3.4.11.2, 3.4.11.23, 3.4.13.-). Catalysed by leucyl aminopeptidase: pepA; aminopeptidase N: pepN; dipeptidase D: pepD; PepB aminopeptidase: pepB.
* Glutathione disulfide <=> Glutathione. 2 Glutathione + NADP+ <=> Glutathione disulfide + NADPH + H+ (R00115, EC 1.8.1.7). Catalysed by glutathione reductase (NADPH): gorA (ACSJGL_17795).
* L-Asparagine <=> L-Aspartate. L-Asparagine + H2O <=> L-Aspartate + Ammonia (R00485, EC 3.5.1.1). Catalysed by L-asparaginase: ansA (ACSJGL_08905).
* L-Asparagine <=> L-Aspartate. ATP + L-Aspartate + L-Glutamine + H2O <=> AMP + Diphosphate + L-Asparagine + L-Glutamate (R00578, EC 6.3.5.4). Catalysed by asparagine synthase (glutamine-hydrolysing): asnB (ACSJGL_12350).
* ITP <=> IMP. ITP + H2O <=> IMP + Diphosphate (R00720, EC 3.6.1.66, 3.6.1.8). Catalysed by nucleoside triphosphate diphosphatase: mazG.
* ITP <=> IDP. ATP + IDP <=> ADP + ITP (R00722, EC 2.7.4.6). Catalysed by nucleoside-diphosphate kinase: ndk.
* Ethanol <=> Acetaldehyde. Ethanol + NADP+ <=> Acetaldehyde + NADPH + H+ (R00746, EC 1.1.1.2). Catalysed by alcohol/geraniol dehydrogenase (NADP+): ahr (ACSJGL_03710).
* Ethanol <=> Acetaldehyde. Ethanol + NAD+ <=> Acetaldehyde + NADH + H+ (R00754, EC 1.1.1.1). Catalysed by acetaldehyde dehydrogenase / alcohol dehydrogenase: adhE.
* D-Ribose <=> D-Ribose 5-phosphate. ATP + D-Ribose <=> ADP + D-Ribose 5-phosphate (R01051, EC 2.7.1.15). Catalysed by ribokinase: rbsK (ACSJGL_18200).
* ADP-ribose <=> D-Ribose 5-phosphate. ADP-ribose + H2O <=> AMP + D-Ribose 5-phosphate (R01054, EC 3.6.1.-). Catalysed by ADP compounds hydrolase: nudE (ACSJGL_20140).
* Butanal <=> Butanoyl-CoA. Butanal + CoA + NAD+ <=> Butanoyl-CoA + NADH + H+ (R01172, EC 1.2.1.10). Catalysed by acetaldehyde dehydrogenase / alcohol dehydrogenase: adhE.
* Acyl-[acyl-carrier protein] <=> trans-2,3-Dehydroacyl-[acyl-carrier protein]. Acyl-[acyl-carrier protein] + NADP+ <=> trans-2,3-Dehydroacyl-[acyl-carrier protein] + NADPH + H+ (R01404, EC 1.3.1.10). Catalysed by enoyl-[acyl-carrier protein] reductase I: fabI.
* Cob(I)alamin <=> Cobamide coenzyme. ATP + Cob(I)alamin <=> Triphosphate + Cobamide coenzyme (R01492, EC 2.5.1.17). Catalysed by cob(I)alamin adenosyltransferase: cobO.
* Deoxycytidine <=> dCMP. dCMP + H2O <=> Deoxycytidine + Orthophosphate (R01664, EC 3.1.3.89). Catalysed by 5'-deoxynucleotidase: yfbR.
* Butanoic acid <=> Butanoyl-CoA. Butanoyl-CoA + Acetate <=> Butanoic acid + Acetyl-CoA (R01179, EC 2.8.3.8). Catalysed by acetate CoA/acetoacetate CoA-transferase alpha subunit: atoD.
* Pyridoxal <=> Pyridoxamine. Pyridoxamine + H2O + Oxygen <=> Pyridoxal + Ammonia + Hydrogen peroxide (R01710, EC 1.4.3.5). Catalysed by pyridoxamine 5'-phosphate oxidase: pdxH.
* Pyridoxal <=> Pyridoxine. Pyridoxine + Oxygen <=> Pyridoxal + Hydrogen peroxide (R01711, EC 1.4.3.5). Catalysed by pyridoxamine 5'-phosphate oxidase: pdxH.
* 2-Keto-D-gluconic acid <=> D-Gluconic acid. D-Gluconic acid + NADP+ <=> 2-Keto-D-gluconic acid + NADPH + H+ (R01739, EC 1.1.1.215). Catalysed by glyoxylate/hydroxypyruvate/2-ketogluconate reductase: ghrB.
* O-Acetyl-L-homoserine <=> L-Homocysteine. O-Acetyl-L-homoserine + Thiosulfate + Thioredoxin + H+ <=> L-Homocysteine + Sulfite + Thioredoxin disulfide + Acetate (R02026). Catalysed by cystathionine gamma-synthase: metB.
* Mannitol <=> D-Mannitol 1-phosphate. D-Mannitol 1-phosphate + H2O <=> Mannitol + Orthophosphate (R02167, EC 3.1.3.22). Catalysed by mannitol-1-/sugar-/sorbitol-6-/2-deoxyglucose-6-phosphatase: hxpB (ACSJGL_09140).
* Propane-1,2-diol <=> (S)-Lactaldehyde. Propane-1,2-diol + NAD+ <=> (S)-Lactaldehyde + NADH + H+ (R02257, EC 1.1.1.77). Catalysed by lactaldehyde reductase: fucO.
* (S)-Lactaldehyde <=> (S)-Lactate. (S)-Lactaldehyde + NAD+ + H2O <=> (S)-Lactate + NADH + H+ (R01446, EC 1.2.1.22). Catalysed by lactaldehyde dehydrogenase / glycolaldehyde dehydrogenase: aldA.
* Nicotinamide-beta-riboside <=> Nicotinamide. Nicotinamide-beta-riboside + Orthophosphate <=> Nicotinamide + alpha-D-Ribose 1-phosphate (R02294, EC 2.4.2.1). Catalysed by purine-nucleoside phosphorylase: deoD.
* Nicotinamide D-ribonucleotide <=> NAD+. NAD+ + H2O <=> AMP + Nicotinamide D-ribonucleotide (R00103, EC 3.6.1.22, 3.6.1.9). Catalysed by NAD+ diphosphatase: nudC; nucleoside triphosphate diphosphatase: mazG.
* Nicotinamide D-ribonucleotide <=> NAD+. ATP + Nicotinamide D-ribonucleotide <=> Diphosphate + NAD+ (R00137, EC 2.7.7.18). Catalysed by nicotinate-nucleotide adenylyltransferase: nadD.
* L-Rhamnulose <=> L-Rhamnulose 1-phosphate. ATP + L-Rhamnulose <=> ADP + L-Rhamnulose 1-phosphate (R03014, EC 2.7.1.5). Catalysed by rhamnulokinase: rhaB.
* L-Rhamnulose 1-phosphate <=> Glycerone phosphate. L-Rhamnulose 1-phosphate <=> Glycerone phosphate + (S)-Lactaldehyde (R02263, EC 4.1.2.19). Catalysed by rhamnulose-1-phosphate aldolase: rhaD.
* Deoxycytidine <=> Deoxyuridine. Deoxycytidine + H2O <=> Deoxyuridine + Ammonia (R02485, EC 3.5.4.5). Catalysed by cytidine deaminase: cdd.
* Deoxyuridine <=> dUMP. dUMP + H2O <=> Deoxyuridine + Orthophosphate (R02102, EC 3.1.3.89). Catalysed by 5'-deoxynucleotidase: yfbR.
* Deoxyuridine <=> Uracil. Deoxyuridine + Orthophosphate <=> Uracil + 2-Deoxy-D-ribose 1-phosphate (R02484, EC 2.4.2.3, 2.4.2.4, 2.4.2.1). Catalysed by uridine phosphorylase: udp; thymidine phosphorylase: deoA; purine-nucleoside phosphorylase: deoD.
* 2-Deoxy-D-ribose 1-phosphate <=> 2-Deoxy-D-ribose 5-phosphate (R02749, EC 5.4.2.7). Catalysed by phosphopentomutase: deoB.
* 2-Deoxy-D-ribose 5-phosphate <=> Deoxyribose. 2-Deoxy-D-ribose 5-phosphate + ADP <=> Deoxyribose + ATP (R02750, EC 2.7.1.15). Catalysed by ribokinase: rbsK.
* (3R)-3-Hydroxyacyl-[acyl-carrier protein] <=> trans-2,3-Dehydroacyl-[acyl-carrier protein]. (3R)-3-Hydroxyacyl-[acyl-carrier protein] <=> trans-2,3-Dehydroacyl-[acyl-carrier protein] + H2O (R10208, EC 4.2.1.59). Catalysed by 3-hydroxyacyl-[acyl-carrier protein] dehydratase / trans-2-decenoyl-[acyl-carrier protein] isomerase: fabA.
* UDP-N-acetylmuramoyl-L-alanyl-gamma-D-glutamyl-L-lysine <=> UDPMurNAc(oyl-L-Ala-D-gamma-Glu-L-Lys-D-Ala-D-Ala). ATP + UDP-N-acetylmuramoyl-L-alanyl-gamma-D-glutamyl-L-lysine + D-Alanyl-D-alanine <=> ADP + Orthophosphate + UDPMurNAc(oyl-L-Ala-D-gamma-Glu-L-Lys-D-Ala-D-Ala) (R04573, EC 6.3.2.10). Catalysed by UDP-N-acetylmuramoyl-tripeptide--D-alanyl-D-alanine ligase: murF.
* Pantetheine <=> Pantetheine 4'-phosphate. ATP + Pantetheine <=> ADP + Pantetheine 4'-phosphate (R02971, EC 2.7.1.33). Catalysed by type I pantothenate kinase: coaA.
* O-Acetyl-L-homoserine <=> L-Cystathionine. O-Acetyl-L-homoserine + L-Cysteine <=> L-Cystathionine + Acetate (R03217, EC 2.5.1.48). Catalysed by cystathionine gamma-synthase: metB.
* Carbamate <=> Carbamoyl phosphate. ATP + Carbamate <=> ADP + Carbamoyl phosphate (R01395, EC 6.3.5.5). Catalysed by carbamoyl-phosphate synthase large subunit: carB; carbamoyl-phosphate synthase small subunit: carA.
* L-Selenocysteine <=> L-Alanine + Hydrogen selenide. L-Selenocysteine + Reduced acceptor <=> Hydrogen selenide + L-Alanine + Acceptor (R03599, EC 4.4.1.16). Catalysed by cysteine desulfurase / selenocysteine lyase: sufS (ACSJGL_06150).
* Glutaminyl-tRNA <=> L-Glutamine. ATP + L-Glutamine + tRNA(Gln) <=> AMP + Diphosphate + Glutaminyl-tRNA (R03652, EC 6.1.1.18). Catalysed by glutaminyl-tRNA synthetase: glnS (ACSJGL_12325).
* 3-Hydroxyisovaleryl-CoA <=> 3-Methylcrotonyl-CoA. 3-Hydroxyisovaleryl-CoA <=> 3-Methylcrotonyl-CoA + H2O (R04137, EC 4.2.1.17). Catalysed by 3-hydroxyacyl-CoA dehydrogenase / enoyl-CoA hydratase / 3-hydroxybutyryl-CoA epimerase: fadJ; 3-hydroxyacyl-CoA dehydrogenase / enoyl-CoA hydratase / 3-hydroxybutyryl-CoA epimerase / enoyl-CoA isomerase: fadB.
* (2S,3S)-3-Hydroxy-2-methylbutanoyl-CoA <=> 2-Methylacetoacetyl-CoA. (2S,3S)-3-Hydroxy-2-methylbutanoyl-CoA + NAD+ <=> 2-Methylacetoacetyl-CoA + NADH + H+ (R04203, EC 1.1.1.35). Catalysed by 3-hydroxyacyl-CoA dehydrogenase / enoyl-CoA hydratase / 3-hydroxybutyryl-CoA epimerase: fadJ; 3-hydroxyacyl-CoA dehydrogenase / enoyl-CoA hydratase / 3-hydroxybutyryl-CoA epimerase / enoyl-CoA isomerase: fadB.
* (2S,3S)-3-Hydroxy-2-methylbutanoyl-CoA <=> 2-Methylbut-2-enoyl-CoA. (2S,3S)-3-Hydroxy-2-methylbutanoyl-CoA <=> 2-Methylbut-2-enoyl-CoA + H2O (R04204, EC 4.2.1.17). Catalysed by 3-hydroxyacyl-CoA dehydrogenase / enoyl-CoA hydratase / 3-hydroxybutyryl-CoA epimerase: fadJ; 3-hydroxyacyl-CoA dehydrogenase / enoyl-CoA hydratase / 3-hydroxybutyryl-CoA epimerase / enoyl-CoA isomerase: fadB.
* L-Selenocysteine <=> L-Selenocystathionine. O-Phosphorylhomoserine + L-Selenocysteine <=> L-Selenocystathionine + Orthophosphate (R04944, EC 2.5.1.48). Catalysed by cystathionine gamma-synthase: metB.
* L-Selenocystathionine <=> Selenohomocysteine. L-Selenocystathionine + H2O <=> Selenohomocysteine + Ammonia + Pyruvate (R04941, EC 4.4.1.13). Catalysed by cysteine-S-conjugate beta-lyase: metC.
* L-Selenocysteine <=> L-Selenocystathionine. O-Succinyl-L-homoserine + L-Selenocysteine <=> L-Selenocystathionine + Succinate (R04946, EC 2.5.1.48). Catalysed by cystathionine gamma-synthase: metB.
* trans-3-Chloroallyl aldehyde <=> trans-3-Chloro-2-propene-1-ol. trans-3-Chloro-2-propene-1-ol + NAD+ <=> trans-3-Chloroallyl aldehyde + NADH + H+ (R05233, EC 1.1.1.1). Catalysed by acetaldehyde dehydrogenase / alcohol dehydrogenase: adhE.
* cis-3-Chloroallyl aldehyde <=> cis-3-Chloro-2-propene-1-ol. cis-3-Chloro-2-propene-1-ol + NAD+ <=> cis-3-Chloroallyl aldehyde + NADH + H+ (R05234, EC 1.1.1.1). Catalysed by acetaldehyde dehydrogenase / alcohol dehydrogenase: adhE.
* D-Galactarate <=> 5-Dehydro-4-deoxy-D-glucarate. D-Galactarate <=> 5-Dehydro-4-deoxy-D-glucarate + H2O (R05608, EC 4.2.1.42). Catalysed by galactarate dehydratase: garD (ACSJGL_01735).
* Reduced riboflavin <=> Riboflavin. Reduced riboflavin + NADP+ <=> Riboflavin + NADPH + H+ (R05707, EC 1.5.1.41). Catalysed by NAD(P)H-flavin reductase: fre.
* Reduced riboflavin <=> Riboflavin. Reduced riboflavin + NAD+ <=> Riboflavin + NADH + H+ (R09750, EC 1.5.1.41). Catalysed by NAD(P)H-flavin reductase: fre.
* 1D-chiro-Inositol <=> 1-Keto-D-chiro-inositol. 1D-chiro-Inositol + NAD+ <=> 1-Keto-D-chiro-inositol + NADH + H+ (R09951, EC 1.1.1.369). Catalysed by myo-inositol 2-dehydrogenase / D-chiro-inositol 1-dehydrogenase: iolG.
* L-Allothreonine <=> L-2-Amino-3-oxobutanoic acid. L-Allothreonine + NADP+ <=> L-2-Amino-3-oxobutanoic acid + NADPH + H+ (R10851, EC 1.1.1.381). Catalysed by 3-hydroxy acid dehydrogenase / malonic semialdehyde reductase: ydfG.
* (S)-2-Aminobutanoate <=> gamma-L-Glutamyl-L-2-aminobutyrate. ATP + L-Glutamate + (S)-2-Aminobutanoate <=> ADP + Orthophosphate + gamma-L-Glutamyl-L-2-aminobutyrate (R10993, EC 6.3.2.2). Catalysed by glutamate---cysteine ligase: gshA.
* gamma-L-Glutamyl-L-2-aminobutyrate <=> Ophthalmate. ATP + gamma-L-Glutamyl-L-2-aminobutyrate + Glycine <=> ADP + Orthophosphate + Ophthalmate (R10994, EC 6.3.2.3). Catalysed by glutathione synthase: gshB.
* Acyl-[acyl-carrier protein] + Malonyl-[acyl-carrier protein] <=> 3-Oxoacyl-[acyl-carrier protein] + CO2 + Acyl-carrier protein (R02768, EC 2.3.1.179, 2.3.1.41). Catalysed by 3-oxoacyl-[acyl-carrier-protein] synthase I: fabB; 3-oxoacyl-[acyl-carrier-protein] synthase II: fabF.

[Other genes on the map]
* cydX (ACSJGL_12140): cytochrome bd-I ubiquinol oxidase subunit X [K00424; EC 7.1.1.7]
* atpE (ACSJGL_18290): F-type H+-transporting ATPase subunit c [K02110]
* atpA (ACSJGL_18305): F-type H+/Na+-transporting ATPase subunit alpha [K02111; EC 7.1.2.2, 7.2.2.1]
* atpD (ACSJGL_18315): F-type H+/Na+-transporting ATPase subunit beta [K02112; EC 7.1.2.2, 7.2.2.1]
* atpH (ACSJGL_18300): F-type H+-transporting ATPase subunit delta [K02113]
* atpG (ACSJGL_18310): F-type H+-transporting ATPase subunit gamma [K02115]
* rfaQ (ACSJGL_17210): lipopolysaccharide heptosyltransferase III [K02849; EC 2.4.99.25]
* mrcB (ACSJGL_03075): penicillin-binding protein 1B [K05365; EC 2.4.99.28, 3.4.16.4]
* mrcA (ACSJGL_20145): penicillin-binding protein 1A [K05366; EC 2.4.99.28, 3.4.16.4]
* mrdA (ACSJGL_12480): penicillin-binding protein 2 [K05515; EC 3.4.16.4]

[Modules complete in this genome]
* Histidine biosynthesis, PRPP => histidine (M00026)
* Thiamine biosynthesis, prokaryotes, AIR (+ DXP/tyrosine) => TMP/TPP (M00127)
* De novo purine biosynthesis, PRPP + glutamine => IMP (M00048)
* Adenine ribonucleotide biosynthesis, IMP => ADP,ATP (M00049)
* Pyrimidine ribonucleotide biosynthesis, UMP => UDP/UTP,CDP/CTP (M00052)
* ADP-LDmanHep biosynthesis, sedoheptulose-7P => ADP-LDmanHep (M00064)
* NADH:quinone oxidoreductase, prokaryotes (M00144)
* Citrate cycle, first carbon oxidation, oxaloacetate => 2-oxoglutarate (M00010)
* Citrate cycle, second carbon oxidation, 2-oxoglutarate => oxaloacetate (M00011)
* Glyoxylate cycle (M00012)
* Gluconeogenesis, oxaloacetate => fructose-6P (M00003)
* PRPP biosynthesis, ribose-5P => PRPP (M00005)
* Glutathione biosynthesis, glutamate => glutathione (M00118)
* Pentose phosphate pathway, non-oxidative phase, fructose-6P => ribose-5P (M00007)
* Lysine biosynthesis, succinyl-DAP pathway, aspartate => lysine (M00016)
* C5 isoprenoid biosynthesis, non-mevalonate pathway (M00096)
* UDP-Glc biosynthesis, Glc => UDP-Glc (M00549)
* Galactonate degradation, De Ley-Doudoroff pathway, galactonate => glycerate-3P (M00552)
* Und-P-alpha-L-Ara4N biosynthesis, UDP-Glc => UDP-L-Ara4FN => Und-P-alpha-L-Ara4N (M00761)
* Assimilatory nitrate reduction, nitrate => ammonia (M00531)
* UDP-Gal biosynthesis, Gal => UDP-Gal (M00554)
* Dissimilatory nitrate reduction, nitrate => ammonia (M00530)
* Isoleucine biosynthesis, threonine => 2-oxobutanoate => isoleucine (M00570)
* Pimeloyl-ACP biosynthesis, BioC-BioH pathway, malonyl-ACP => pimeloyl-ACP (M00572)
* F-type ATPase, prokaryotes and chloroplasts (M00157)
* Phosphate acetyltransferase-acetate kinase pathway, acetyl-CoA => acetate (M00579)
* Pyruvate oxidation, pyruvate => acetyl-CoA (M00307)
* beta-Oxidation (M00087)
* Phosphatidylethanolamine (PE) biosynthesis, PA => PS => PE (M00093)
* Arginine biosynthesis, ornithine => arginine (M00844)
* Glycogen biosynthesis, glucose-1P => glycogen/starch (M00854)
* Proline degradation, proline => glutamate (M00970)
* UDP-GlcNAc biosynthesis, prokaryotes, Fru-6P => UDP-GlcNAc (M00909)
* UDP-MurNAc biosynthesis, Fru-6P => UDP-MurNAc (M00995)
* PreQ1 biosynthesis, GTP => 7-Aminomethyl-7-deazaguanine (M00988)
